One subsystem of Lreu_draft_2 (Lactobacillus_reuteri_MM41A_GEM), a genome-scale metabolic model of Limosilactobacillus reuteri: 15 reactions and 24 genes.
The model file names no subsystems; reactions are grouped by the subsystem or pathway that their identifiers have in BiGG, VMH, KEGG or MetaCyc, so a group may be only a fragment of its pathway.

- 4-Aminobutanoate + 2-Oxoglutarate → L-Glutamate + Succinic semialdehyde in the cytosol. 4-aminobutyrate transaminase (EC 2.6.1.19), encoded by b2662_missing or MBLCLPDI_00215. Rhea 23352, 23353; KEGG R01648; MetaNetX MNXR95186.
- N2-Acetyl-L-ornithine + 2-Oxoglutarate ⇌ N-Acetyl-L-glutamate 5-semialdehyde + L-Glutamate in the cytosol. Acetylornithine transaminase (EC 2.6.1.11), encoded by (b2662_missing or b1748_missing or b3359_missing or MBLCLPDI_00215) or (MBLCLPDI_00206 or MBLCLPDI_00408). Rhea 18049, 18050; KEGG R02283; MetaNetX MNXR95388.
- ATP + L-Glutamate → ADP + L-Glutamate 5-phosphate in the cytosol. Glutamate 5-kinase (EC 2.7.2.11), encoded by MBLCLPDI_00376. Rhea 14877, 14878; KEGG R00239; MetaNetX MNXR100277.
- L-Glutamate 5-phosphate + H+ + NADPH → L-Glutamate 5-semialdehyde + NADP+ + Phosphate in the cytosol. Glutamate-5-semialdehyde dehydrogenase (EC 1.2.1.41), encoded by MBLCLPDI_00375. Rhea 19541, 19542; KEGG R03313; MetaNetX MNXR99896.
- 2-Oxoglutarate + L Ornithine ⇌ L-Glutamate 5-semialdehyde + L-Glutamate in the cytosol. Ornithine transaminase (EC 2.6.1.13), encoded by MBLCLPDI_00215.
- H2O + NAD+ + Succinic semialdehyde → 2 H+ + NADH + Succinate in the cytosol. Succinate-semialdehyde dehydrogenase (NAD) (EC 1.2.1.16, 1.2.1.24), encoded by MBLCLPDI_00036. Rhea 13217, 13218; KEGG R00713; MetaNetX MNXR104540.
- H2O + NADP+ + Succinic semialdehyde → 2 H+ + NADPH + Succinate in the cytosol. Succinate-semialdehyde dehydrogenase (NADP) (EC 1.2.1.16, 1.2.1.79), encoded by MBLCLPDI_00036 or b2661_missing. Rhea 13213, 13214; KEGG R00714; MetaNetX MNXR104541.
- 2 ATP + L-Glutamine + H2O + Bicarbonate → 2 ADP + Carbamoyl phosphate + L-Glutamate + 2 H+ + Phosphate in the cytosol. Carbamoyl-phosphate synthase (glutamine-hydrolysing) (EC 6.3.5.5), encoded by ((MBLCLPDI_00090 and MBLCLPDI_00091) or (MBLCLPDI_01017 and MBLCLPDI_01018)) or ((MBLCLPDI_00090 and MBLCLPDI_00091) or (lp_0526_missing and lp_0527_missing)). Rhea 18633, 18634; KEGG R00575; MetaNetX MNXR96485.
- Carbamoyl phosphate + L Ornithine ⇌ L-Citrulline + H+ + Phosphate in the cytosol. Ornithine carbamoyltransferase (EC 2.1.3.3), encoded by b4254_missing or MBLCLPDI_00468. Rhea 19513, 19514; KEGG R01398; MetaNetX MNXR102137.
- L-Aspartate + ATP + L-Citrulline → AMP + N(omega)-(L-Arginino)succinate + H+ + Diphosphate in the cytosol. Argininosuccinate synthase (EC 6.3.4.5), encoded by MBLCLPDI_00819. Rhea 10932, 10933; KEGG R01954; MetaNetX MNXR95949.
- N(omega)-(L-Arginino)succinate ⇌ L-Arginine + Fumarate in the cytosol. Argininosuccinate lyase (EC 4.3.2.1), encoded by MBLCLPDI_00820. Rhea 24020, 24021; KEGG R01086; MetaNetX MNXR95948.
- L-Arginine + H2O → L-Citrulline + Ammonium in the cytosol. arginine deiminase (EC 3.5.3.6), encoded by MBLCLPDI_00494.
- L-Arginine + ATP + TRNA(Arg) → AMP + L-Arginyl-tRNA(Arg) + H+ + Diphosphate in the cytosol. Arginyl tRNA synthetase, encoded by MBLCLPDI_01405.
- 5-Methylthioadenosine + H2O → 5-Methylthio-D-ribose + Adenine in the cytosol. Methylthioadenosine nucleosidase (EC 3.2.2.16, 3.2.2.9), encoded by MBLCLPDI_00684. Rhea 13617, 13618; KEGG R01401; MetaNetX MNXR101744.
- 1-Pyrroline-5-carboxylate + 2 H+ + NADPH → NADP+ + L-Proline in the cytosol. Pyrroline-5-carboxylate reductase (EC 1.5.1.2), encoded by MBLCLPDI_00374. Rhea 14109, 14110; KEGG R01251; MetaNetX MNXR102302.

Genes: b2662_missing, MBLCLPDI_00215, b1748_missing, b3359_missing, MBLCLPDI_00206, MBLCLPDI_00408, MBLCLPDI_00494, MBLCLPDI_00820, MBLCLPDI_00819, MBLCLPDI_01405, MBLCLPDI_00090, MBLCLPDI_00091, MBLCLPDI_01017, MBLCLPDI_01018, lp_0526_missing, lp_0527_missing, MBLCLPDI_00375, MBLCLPDI_00376, MBLCLPDI_00684, b4254_missing, MBLCLPDI_00468, MBLCLPDI_00374, MBLCLPDI_00036, b2661_missing

Subsystem: Arginine and proline metabolism